Path2Models BMID000000140775: Taurine and hypotaurine metabolism
Organism: Clostridium difficile (strain CD196)
4 reactions and 11 genes.
The model assigns no subsystems; reactions are grouped by the KEGG pathway of their KEGG reaction, so a group may be only a fragment of its pathway. Arrows are two-way because the pipeline did not curate directions.

1. L-glutamate:NAD+ oxidoreductase (deaminating), EC 1.4.1.2, 1.4.1.3, 1.4.1.4
   H2O + NAD(+) + L-glutamate <-> H(+) + NADH(2-) + NH4(+) + 2-oxoglutarate  (intracellular)
   Genes: CD196_0193 or CD196_0117 or CD196_1202 or CD196_1409 or CD196_2672 or MetaCyc_GJED_279_MONOMER

2. acetyl-CoA:phosphate acetyltransferase, EC 2.3.1.8
   CoA + acetyl phosphate(2-) <-> acetyl-CoA(4-) + phosphate  (intracellular)
   Genes: CD196_2524 or MetaCyc_GJED_2611_MONOMER

3. (5-L-glutamyl)-peptide:taurine 5-glutamyltransferase, EC 2.3.2.2
   taurine + (5-L-Glutamyl)-peptide <-> a peptide + 5-Glutamyl-taurine  (intracellular)
   Genes: CD196_1406

4. ATP:acetate phosphotransferase, EC 2.7.2.1, 2.7.2.15
   acetyl phosphate(2-) + ADP <-> acetate + ATP  (intracellular)
   Genes: CD196_1034 or MetaCyc_GJED_1120_MONOMER